Iron uptake and metabolism in an organism or community that the file does not name
Subsystem of 793 (emmaatlls/git_repository_emma), a genome-scale metabolic model of an organism or community that the file does not name. It holds 14 reactions and 20 genes.
The model file names no subsystems; reactions are grouped by the subsystem or pathway that their identifiers have in BiGG, VMH, KEGG or MetaCyc, so a group may be only a fragment of its pathway.

1. L Aspartate 3 hydroxylase (ASP3H)
   2-Oxoglutarate + L-Aspartate + O2 => Erythro 3 HydroxyL aspartate + CO2 + Succinate  (cytosol)
   Genes: COIDJP_03462

2. Ferribactin synthase  P putida specific (FBACS)
   L-2,4-Diaminobutanoate + Erythro 3 HydroxyL aspartate + L-Aspartate + Glycine + N5 hydroxyL ornithine + Ornithine + L-Serine + H+ => Ferribactin Pputida KT2440 specific + 6 H2O  (cytosol)
   Genes: COIDJP_03460 and COIDJP_03463 and COIDJP_03581

3. Carboxymycobactin transport via ton system  extracellular (CMCBTFtonex)
   Iron(III) chelated carboxymycobactin T (R=8 carbon, final carbon is carboxyl group) [extracellular space] + H+ [periplasm] => Iron(III) chelated carboxymycobactin T (R=8 carbon, final carbon is carboxyl group) [periplasm] + H+ [cytosol]
   Genes: COIDJP_01063 and COIDJP_05464 and COIDJP_05465 and COIDJP_05466

4. Carboxymycobactin transport via ABC system  periplasm (CMCBTFabcpp)
   ATP [cytosol] + Iron(III) chelated carboxymycobactin T (R=8 carbon, final carbon is carboxyl group) [periplasm] + H2O [cytosol] => ADP [cytosol] + Iron(III) chelated carboxymycobactin T (R=8 carbon, final carbon is carboxyl group) [cytosol] + H+ [cytosol] + Phosphate [cytosol]
   Genes: COIDJP_04743 and COIDJP_04744

5. Carboxymycobactin secretion  to periplasm (CMCBTFtpp)
   Carboxymycobactin T (R=8 carbon, final carbon is carboxyl group) [cytosol] + H+ [periplasm] => Carboxymycobactin T (R=8 carbon, final carbon is carboxyl group) [periplasm] + H+ [cytosol]

6. Carboxymycobactin secretion  to extracellular (CMCBTFtex)
   Carboxymycobactin T (R=8 carbon, final carbon is carboxyl group) [periplasm] + H+ [periplasm] => Carboxymycobactin T (R=8 carbon, final carbon is carboxyl group) [extracellular space] + H+ [cytosol]

7. Iron transport from ferric dicitrate via ABC system  periplasm (FE3DCIT2abcpp)
   ATP [cytosol] + Fe(III)dicitrate [periplasm] + H2O [cytosol] => ADP [cytosol] + Fe(III)dicitrate [cytosol] + H+ [cytosol] + Phosphate [cytosol]
   Genes: COIDJP_04743 and COIDJP_04744

8. Ferric dicitrate chelation (FE3DCITCH)
   2 Citrate + Iron (Fe3+) <=> Fe(III)dicitrate  (cytosol)
   Genes: none (spontaneous)

9. Ferric dicitrate reductase  fmn (FE3DCITR3)
   2 Fe(III)dicitrate + Reduced FMN => 4 Citrate + 2 Fe2+ + FMN C17H19N4O9P + 2 H+  (cytosol)
   Genes: COIDJP_04058 or COIDJP_06154

10. L ornithine 5 monooxygenase (ORN5O)
   NADH + O2 + Ornithine => H2O + N5 hydroxyL ornithine + NAD+  (cytosol)
   Genes: COIDJP_03444

11. Pyoverdine maduration I (PYOVDM1)
   Ferribactin Pputida KT2440 specific => Pyoverdine precursor I  (periplasm)
   Genes: COIDJP_03449 and COIDJP_03451 and COIDJP_03452

12. Pyoverdine maduration 2 (PYOVDM2)
   Pyoverdine precursor I => Pyoverdine P putida specific  (periplasm)
   Genes: COIDJP_03450

13. Pyoverdine export system (PYOVD2tex)
   ATP [cytosol] + H2O [cytosol] + Pyoverdine P putida specific [periplasm] => ADP [cytosol] + H+ [cytosol] + Phosphate [cytosol] + Pyoverdine P putida specific [extracellular space]
   Genes: COIDJP_03446 and COIDJP_03447 and COIDJP_03448

14. Ferripyoverdine complex formation  P putida KT2440 specific (FE3PYOVDL2)
   Iron (Fe3+) + Pyoverdine P putida specific <=> Ferrypyoverdine P putida KT2440 specific  (extracellular space)
   Genes: none (spontaneous)